Glutathione metabolism in Escherichia coli P0304816 14
Subsystem of AGORA2 Escherichia coli P0304816 14, a genome-scale metabolic model of Escherichia coli P0304816 14, version 2.01. It holds 5 reactions and 12 genes.

1. Alanyl Aminopeptidase (Cys-Gly), EC 3.4.11.1, 3.4.11.2, 3.4.11.23, 3.4.13.-, 3.4.13.18
   L-cysteinylglycine + H2O → L-cysteine + Glycine  (cytosol)
   Genes: ECP030481614_RS21585 or ECP030481614_RS01025 or ECP030481614_RS10205 or ECP030481614_RS17565 or ECP030481614_RS21145 or ECP030481614_RS18080 or ECP030481614_RS09525 or (ECP030481614_RS18080 or ECP030481614_RS00550)

2. Gamma-Glutamylcysteine Synthetase, EC 6.3.2.2
   ATP + L-cysteine + L-glutamate → ADP + gamma-L-Glutamyl-L-cysteine + H+ + phosphate  (cytosol)
   Genes: ECP030481614_RS08885

3. Glutathione Synthetase, EC 6.3.2.3
   ATP + gamma-L-Glutamyl-L-cysteine + Glycine → ADP + Reduced glutathione + H+ + phosphate  (cytosol)
   Genes: ECP030481614_RS07280

4. Glutathione Peroxidase, EC 1.11.1.9
   2 Reduced glutathione + Hydrogen peroxide → Oxidized glutathione + 2 H2O  (cytosol)
   Genes: ECP030481614_RS13325

5. glutathione disulfide reductase, EC 1.8.1.7
   2 Reduced glutathione + NADP+ ⇌ Oxidized glutathione + H+ + NADPH  (cytosol)
   Genes: ECP030481614_RS04830